Pathway: Biosynthesis of secondary metabolites - Arcanobacterium canis
KEGG pathway acas01110
Organism: Arcanobacterium canis (Prokaryotes > Bacteria > Actinomycetota > Arcanobacterium)
Projected from a reference pathway through KEGG orthologs, so not all of it need apply to this organism.
Class: Pathway map

## Pantothenate biosynthesis, valine/L-aspartate => pantothenate (module M00119, complete in this genome)
1. L-Valine <=> 3-Methyl-2-oxobutanoic acid. L-Valine + 2-Oxoglutarate <=> 3-Methyl-2-oxobutanoic acid + L-Glutamate (R01214, EC 2.6.1.42). Catalysed by branched-chain amino acid aminotransferase: P7079_05900.
2. 3-Methyl-2-oxobutanoic acid <=> 2-Dehydropantoate. 5,10-Methylenetetrahydrofolate + 3-Methyl-2-oxobutanoic acid + H2O <=> Tetrahydrofolate + 2-Dehydropantoate (R01226, EC 2.1.2.11). Catalysed by 3-methyl-2-oxobutanoate hydroxymethyltransferase: panB (P7079_04860).
3. 2-Dehydropantoate <=> (R)-Pantoate. (R)-Pantoate + NADP+ <=> 2-Dehydropantoate + NADPH + H+ (R02472, EC 1.1.1.169). Catalysed by 2-dehydropantoate 2-reductase: P7079_00415.
4. New starting compound: L-Aspartate <=> beta-Alanine. L-Aspartate <=> beta-Alanine + CO2 (R00489, EC 4.1.1.11). Catalysed by aspartate 1-decarboxylase: P7079_06920.
5. (R)-Pantoate + beta-Alanine <=> Pantothenate. ATP + (R)-Pantoate + beta-Alanine <=> AMP + Diphosphate + Pantothenate (R02473, EC 6.3.2.1). Catalysed by pantoate--beta-alanine ligase: panC (P7079_06925).

## Cysteine biosynthesis, serine => cysteine (module M00021, complete in this genome)
1. L-Serine <=> O-Acetyl-L-serine. L-Serine + Acetyl-CoA <=> O-Acetyl-L-serine + CoA (R00586, EC 2.3.1.30). Catalysed by serine O-acetyltransferase: cysE (P7079_05795).
2. O-Acetyl-L-serine + Hydrogen sulfide <=> L-Cysteine. O-Acetyl-L-serine + Hydrogen sulfide <=> L-Cysteine + Acetate (R00897, EC 2.5.1.47). Catalysed by cysteine synthase: cysK (P7079_05790).

## C5 isoprenoid biosynthesis, non-mevalonate pathway (module M00096, partly present)
1. D-Glyceraldehyde 3-phosphate + Pyruvate <=> 1-Deoxy-D-xylulose 5-phosphate. Pyruvate + D-Glyceraldehyde 3-phosphate <=> 1-Deoxy-D-xylulose 5-phosphate + CO2 (R05636, EC 2.2.1.7). Catalysed by 1-deoxy-D-xylulose-5-phosphate synthase: dxs (P7079_04630).
2. 1-Deoxy-D-xylulose 5-phosphate <=> 2-C-Methyl-D-erythritol 4-phosphate. 2-C-Methyl-D-erythritol 4-phosphate + NADP+ <=> 1-Deoxy-D-xylulose 5-phosphate + NADPH + H+ (R05688, EC 1.1.1.267). Catalysed by 1-deoxy-D-xylulose-5-phosphate reductoisomerase: dxr (P7079_05445).
3. 2-C-Methyl-D-erythritol 4-phosphate <=> 4-(Cytidine 5'-diphospho)-2-C-methyl-D-erythritol. 2-C-Methyl-D-erythritol 4-phosphate + CTP <=> 4-(Cytidine 5'-diphospho)-2-C-methyl-D-erythritol + Diphosphate (R05633, EC 2.7.7.60). Catalysed by 2-C-methyl-D-erythritol 4-phosphate cytidylyltransferase: ispD (P7079_00930).
4. 4-(Cytidine 5'-diphospho)-2-C-methyl-D-erythritol <=> 2-Phospho-4-(cytidine 5'-diphospho)-2-C-methyl-D-erythritol. 4-(Cytidine 5'-diphospho)-2-C-methyl-D-erythritol + ATP <=> 2-Phospho-4-(cytidine 5'-diphospho)-2-C-methyl-D-erythritol + ADP (R05634, EC 2.7.1.148). Catalysed by 4-diphosphocytidyl-2-C-methyl-D-erythritol kinase: P7079_01330.
5. 2-Phospho-4-(cytidine 5'-diphospho)-2-C-methyl-D-erythritol <=> 2-C-Methyl-D-erythritol 2,4-cyclodiphosphate. 2-Phospho-4-(cytidine 5'-diphospho)-2-C-methyl-D-erythritol <=> 2-C-Methyl-D-erythritol 2,4-cyclodiphosphate + CMP (R05637, EC 4.6.1.12). Catalysed by 2-C-methyl-D-erythritol 2,4-cyclodiphosphate synthase: P7079_00935.
6. 2-C-Methyl-D-erythritol 2,4-cyclodiphosphate <=> 1-Hydroxy-2-methyl-2-butenyl 4-diphosphate. 2-C-Methyl-D-erythritol 2,4-cyclodiphosphate + 2 Reduced ferredoxin <=> 1-Hydroxy-2-methyl-2-butenyl 4-diphosphate + H2O + 2 Oxidized ferredoxin (R08689, EC 1.17.7.1). Catalysed by (E)-4-hydroxy-3-methylbut-2-enyl-diphosphate synthase: ispG (P7079_05435). Alternatively: 1-Hydroxy-2-methyl-2-butenyl 4-diphosphate + H2O + Oxidized flavodoxin <=> 2-C-Methyl-D-erythritol 2,4-cyclodiphosphate + Reduced flavodoxin (R10859, EC 1.17.7.3). Catalysed by (E)-4-hydroxy-3-methylbut-2-enyl-diphosphate synthase: ispG.
7. 1-Hydroxy-2-methyl-2-butenyl 4-diphosphate <=> Isopentenyl diphosphate. 1-Hydroxy-2-methyl-2-butenyl 4-diphosphate + 2 Reduced ferredoxin + 2 H+ <=> Isopentenyl diphosphate + 2 Oxidized ferredoxin + H2O (R05884, EC 1.17.7.4). Catalysed by 4-hydroxy-3-methylbut-2-en-1-yl diphosphate reductase: P7079_01500.
8. Isopentenyl diphosphate <=> Dimethylallyl diphosphate. Reaction R01123. No gene is listed for this step.

## Menaquinone biosynthesis, chorismate (+ polyprenyl-PP) => menaquinol (module M00116, partly present)
1. Chorismate <=> Isochorismate (R01717, EC 5.4.4.2). Catalysed by menaquinone-specific isochorismate synthase: P7079_06755.
2. Isochorismate <=> 2-Succinyl-5-enolpyruvyl-6-hydroxy-3-cyclohexene-1-carboxylate. Isochorismate + 2-Oxoglutarate <=> 2-Succinyl-5-enolpyruvyl-6-hydroxy-3-cyclohexene-1-carboxylate + CO2 (R08165, EC 2.2.1.9). Catalysed by 2-succinyl-5-enolpyruvyl-6-hydroxy-3-cyclohexene-1-carboxylate synthase: menD (P7079_06765).
3. 2-Succinyl-5-enolpyruvyl-6-hydroxy-3-cyclohexene-1-carboxylate <=> (1R,6R)-6-Hydroxy-2-succinylcyclohexa-2,4-diene-1-carboxylate. Reaction R08166. No gene is listed for this step.
4. (1R,6R)-6-Hydroxy-2-succinylcyclohexa-2,4-diene-1-carboxylate <=> 2-Succinylbenzoate. 2-Succinylbenzoate + H2O <=> (1R,6R)-6-Hydroxy-2-succinylcyclohexa-2,4-diene-1-carboxylate (R04031, EC 4.2.1.113). Catalysed by o-succinylbenzoate synthase: P7079_06770.
5. 2-Succinylbenzoate <=> 2-Succinylbenzoyl-CoA. ATP + 2-Succinylbenzoate + CoA <=> AMP + Diphosphate + 2-Succinylbenzoyl-CoA (R04030, EC 6.2.1.26). Catalysed by o-succinylbenzoate---CoA ligase: P7079_06810.
6. 2-Succinylbenzoyl-CoA <=> 1,4-Dihydroxy-2-naphthoyl-CoA. 2-Succinylbenzoyl-CoA <=> 1,4-Dihydroxy-2-naphthoyl-CoA + H2O (R07263, EC 4.1.3.36). Catalysed by naphthoate synthase: P7079_06805.
7. 1,4-Dihydroxy-2-naphthoyl-CoA <=> 1,4-Dihydroxy-2-naphthoate. Reaction R07262. No gene is listed for this step.
8. 1,4-Dihydroxy-2-naphthoate + all-trans-Polyprenyl diphosphate <=> Demethylmenaquinol. all-trans-Polyprenyl diphosphate + 1,4-Dihydroxy-2-naphthoate <=> Demethylmenaquinol + Diphosphate + CO2 (R10757, EC 2.5.1.74). Catalysed by 1,4-dihydroxy-2-naphthoate polyprenyltransferase: P7079_06815.
9. Demethylmenaquinol <=> Menaquinol. Demethylmenaquinol + S-Adenosyl-L-methionine <=> Menaquinol + S-Adenosyl-L-homocysteine (R09736, EC 2.1.1.163). Catalysed by demethylmenaquinone methyltransferase / 2-methoxy-6-polyprenyl-1,4-benzoquinol methylase: P7079_06750.

## Shikimate pathway, phosphoenolpyruvate + erythrose-4P => chorismate (module M00022, partly present)
1. Phosphoenolpyruvate + D-Erythrose 4-phosphate <=> 2-Dehydro-3-deoxy-D-arabino-heptonate 7-phosphate. Phosphoenolpyruvate + D-Erythrose 4-phosphate + H2O <=> 2-Dehydro-3-deoxy-D-arabino-heptonate 7-phosphate + Orthophosphate (R01826, EC 2.5.1.54). Catalysed by 3-deoxy-7-phosphoheptulonate synthase: P7079_04760.
2. 2-Dehydro-3-deoxy-D-arabino-heptonate 7-phosphate <=> 3-Dehydroquinate. 2-Dehydro-3-deoxy-D-arabino-heptonate 7-phosphate <=> 3-Dehydroquinate + Orthophosphate (R03083, EC 4.2.3.4). Catalysed by shikimate kinase / 3-dehydroquinate synthase: aroB (P7079_04335).
3. 3-Dehydroquinate <=> 3-Dehydroshikimate. 3-Dehydroquinate <=> 3-Dehydroshikimate + H2O (R03084, EC 4.2.1.10). Catalysed by 3-dehydroquinate dehydratase I: P7079_00690, aroD (P7079_06050).
4. 3-Dehydroshikimate <=> Shikimate. Reaction R02413. No gene is listed for this step.
5. Shikimate <=> Shikimate 3-phosphate. ATP + Shikimate <=> ADP + Shikimate 3-phosphate (R02412, EC 2.7.1.71). Catalysed by shikimate kinase: P7079_04330; shikimate kinase / 3-dehydroquinate synthase: aroB.
6. Shikimate 3-phosphate <=> 5-O-(1-Carboxyvinyl)-3-phosphoshikimate. Phosphoenolpyruvate + Shikimate 3-phosphate <=> Orthophosphate + 5-O-(1-Carboxyvinyl)-3-phosphoshikimate (R03460, EC 2.5.1.19). Catalysed by 3-phosphoshikimate 1-carboxyvinyltransferase: aroA (P7079_06610).
7. 5-O-(1-Carboxyvinyl)-3-phosphoshikimate <=> Chorismate. 5-O-(1-Carboxyvinyl)-3-phosphoshikimate <=> Chorismate + Orthophosphate (R01714, EC 4.2.3.5). Catalysed by chorismate synthase: aroC (P7079_04340).

## Trehalose biosynthesis, D-glucose-1P => trehalose (module M00565, partly present)
1. D-Glucose 1-phosphate <=> ADP-glucose. ATP + D-Glucose 1-phosphate <=> Diphosphate + ADP-glucose (R00948, EC 2.7.7.27). Catalysed by glucose-1-phosphate adenylyltransferase: glgC (P7079_03895).
2. ADP-glucose <=> Amylose. Reaction R02421. No gene is listed for this step.
3. Amylose <=> Starch (R02110, EC 2.4.1.18). Catalysed by 1,4-alpha-glucan branching enzyme: glgB (P7079_06380).
4. Starch <=> Maltodextrin. Starch + n H2O <=> (n+1) Maltodextrin (R11261, EC 3.2.1.68). Catalysed by isoamylase: glgX (P7079_04600), glgX (P7079_06290).
5. Maltodextrin <=> 1-alpha-D-[(1->4)-alpha-D-Glucosyl](n-1)-alpha-D-glucopyranoside (R01824, EC 5.4.99.15). Catalysed by (1->4)-alpha-D-glucan 1-alpha-D-glucosylmutase: treY (P7079_04605).
6. 1-alpha-D-[(1->4)-alpha-D-Glucosyl](n-1)-alpha-D-glucopyranoside <=> alpha,alpha-Trehalose. 1-alpha-D-[(1->4)-alpha-D-Glucosyl](n-1)-alpha-D-glucopyranoside + H2O <=> alpha,alpha-Trehalose + Maltodextrin (R11256, EC 3.2.1.141). Catalysed by maltooligosyltrehalose trehalohydrolase: treZ (P7079_04610).

## C10-C20 isoprenoid biosynthesis, bacteria (module M00364, partly present)
1. Dimethylallyl diphosphate + Isopentenyl diphosphate <=> Geranyl diphosphate. Dimethylallyl diphosphate + Isopentenyl diphosphate <=> Diphosphate + Geranyl diphosphate (R01658, EC 2.5.1.1). Catalysed by geranylgeranyl diphosphate synthase, type I: P7079_04740.
2. Geranyl diphosphate + Isopentenyl diphosphate <=> trans,trans-Farnesyl diphosphate. Geranyl diphosphate + Isopentenyl diphosphate <=> Diphosphate + trans,trans-Farnesyl diphosphate (R02003, EC 2.5.1.10). Catalysed by geranylgeranyl diphosphate synthase, type I: P7079_04740.
3. trans,trans-Farnesyl diphosphate + Isopentenyl diphosphate <=> Geranylgeranyl diphosphate. trans,trans-Farnesyl diphosphate + Isopentenyl diphosphate <=> Diphosphate + Geranylgeranyl diphosphate (R02061, EC 2.5.1.29). Catalysed by geranylgeranyl diphosphate synthase, type I: P7079_04740.

## Further reactions
  (S)-3-Methyl-2-oxopentanoic acid <=> L-Isoleucine. L-Isoleucine + 2-Oxoglutarate <=> (S)-3-Methyl-2-oxopentanoic acid + L-Glutamate (R02199, EC 2.6.1.42). Catalysed by branched-chain amino acid aminotransferase: P7079_05900.
  L-Glutamate <=> L-Glutamyl-tRNA(Glu). tRNA(Glu) + L-Glutamate + ATP <=> L-Glutamyl-tRNA(Glu) + Diphosphate + AMP (R05578, EC 6.1.1.17). Catalysed by glutamyl-tRNA synthetase: gltX (P7079_02980), gluQRS (P7079_07395).
  Protoporphyrin <=> Heme. Protoporphyrin + Fe2+ <=> Heme + 2 H+ (R00310, EC 4.98.1.1). Catalysed by protoporphyrin/coproporphyrin ferrochelatase: hemH (P7079_07240).
  Glyoxylate + L-Glutamate <=> 2-Oxoglutarate + Glycine. Glycine + 2-Oxoglutarate <=> Glyoxylate + L-Glutamate (R00372, EC 2.6.1.-). Catalysed by 2-aminoadipate transaminase: P7079_08395.
  Glycine <=> L-Serine. 5,10-Methylenetetrahydrofolate + Glycine + H2O <=> Tetrahydrofolate + L-Serine (R00945, EC 2.1.2.1). Catalysed by glycine hydroxymethyltransferase: glyA (P7079_02430).
  Glycine <=> Ammonia. Glycine + Tetrahydrofolate + NAD+ <=> 5,10-Methylenetetrahydrofolate + Ammonia + CO2 + NADH + H+ (R01221, EC 1.4.1.27). Catalysed by dihydrolipoyl dehydrogenase: lpdA (P7079_04815).
  Riboflavin <=> FMN. ATP + Riboflavin <=> ADP + FMN (R00549, EC 2.7.1.26). Catalysed by riboflavin kinase / FMN adenylyltransferase: P7079_05380.
  FMN <=> FAD. ATP + FMN <=> Diphosphate + FAD (R00161, EC 2.7.7.2). Catalysed by riboflavin kinase / FMN adenylyltransferase: P7079_05380.
  2-Methoxy-6-all-trans-polyprenyl-1,4-benzoquinol <=> 5-Methoxy-2-methyl-3-(all-trans-polyprenyl)benzene-1,4-diol. S-Adenosyl-L-methionine + 2-Methoxy-6-all-trans-polyprenyl-1,4-benzoquinol <=> S-Adenosyl-L-homocysteine + 5-Methoxy-2-methyl-3-(all-trans-polyprenyl)benzene-1,4-diol (R09737, EC 2.1.1.201). Catalysed by demethylmenaquinone methyltransferase / 2-methoxy-6-polyprenyl-1,4-benzoquinol methylase: P7079_06750.
  D-Fructose 6-phosphate <=> D-Mannose 6-phosphate. D-Mannose 6-phosphate <=> D-Fructose 6-phosphate (R00772, EC 5.3.1.8). Catalysed by mannose-6-phosphate isomerase: manA (P7079_01140).
  D-Mannose 6-phosphate <=> D-Mannose 1-phosphate (R01818, EC 5.4.2.8). Catalysed by phosphomannomutase: P7079_02495.
  D-Mannose 1-phosphate <=> GDP-mannose. GTP + D-Mannose 1-phosphate <=> Diphosphate + GDP-mannose (R00885, EC 2.7.7.13). Catalysed by mannose-1-phosphate guanylyltransferase: P7079_02450.
  L-Methionine <=> S-Adenosyl-L-methionine. Orthophosphate + Diphosphate + S-Adenosyl-L-methionine <=> ATP + L-Methionine + H2O (R00177, EC 2.5.1.6). Catalysed by S-adenosylmethionine synthetase: metK (P7079_04295), metK (P7079_07695).
  L-Aspartate 4-semialdehyde <=> (2S,4S)-4-Hydroxy-2,3,4,5-tetrahydrodipicolinate. L-Aspartate 4-semialdehyde + Pyruvate <=> (2S,4S)-4-Hydroxy-2,3,4,5-tetrahydrodipicolinate + H2O (R10147, EC 4.3.3.7). Catalysed by 4-hydroxy-tetrahydrodipicolinate synthase: P7079_07955.
  Ammonia <=> L-Glutamine. ATP + L-Glutamate + Ammonia <=> ADP + Orthophosphate + L-Glutamine (R00253, EC 6.3.1.2). Catalysed by glutamine synthetase: glnA (P7079_04840), P7079_04855.
  Carbamoyl phosphate <=> L-Citrulline. Carbamoyl phosphate + L-Ornithine <=> Orthophosphate + L-Citrulline (R01398, EC 2.1.3.3). Catalysed by ornithine carbamoyltransferase: argF (P7079_00835), argF (P7079_00870).
  L-Homoserine <=> O-Phospho-L-homoserine. ATP + L-Homoserine <=> ADP + O-Phospho-L-homoserine (R01771, EC 2.7.1.39). Catalysed by homoserine kinase: P7079_06530.
  Octaketide bicyclic intermediate <=> (S)-Chiral alcohol. Octaketide bicyclic intermediate + NADPH + H+ <=> (S)-Chiral alcohol + NADP+ (R09306, EC 1.1.1.-). Catalysed by ketoreductase RED1: P7079_07350.
  (S)-Chiral alcohol <=> (S)-Hemiketal (R09307). Catalysed by ketoreductase RED1: P7079_07350.
  (S)-Hemiketal <=> (S)-DNPA. (S)-Hemiketal <=> (S)-DNPA + H2O (R09308, EC 4.2.1.-). Catalysed by ketoreductase RED1: P7079_07350.
  Phenylpyruvate <=> L-Phenylalanine. L-Phenylalanine + 2-Oxoglutarate <=> Phenylpyruvate + L-Glutamate (R00694, EC 2.6.1.1). Catalysed by aspartate aminotransferase: P7079_01975.
  trans,trans-Farnesyl diphosphate <=> di-trans,poly-cis-Undecaprenyl diphosphate. trans,trans-Farnesyl diphosphate + 8 Isopentenyl diphosphate <=> di-trans,poly-cis-Undecaprenyl diphosphate + 8 Diphosphate (R06447, EC 2.5.1.31). Catalysed by undecaprenyl diphosphate synthase: uppS (P7079_03615).
  Acetyl-CoA <=> Malonyl-CoA. ATP + Acetyl-CoA + HCO3- <=> ADP + Orthophosphate + Malonyl-CoA (R00742, EC 6.4.1.2). Catalysed by acetyl-CoA/propionyl-CoA/long-chain acyl-CoA carboxylase, biotin carboxylase, biotin carboxyl carrier protein: P7079_02405.
  L-Aspartate <=> Oxaloacetate. L-Aspartate + 2-Oxoglutarate <=> Oxaloacetate + L-Glutamate (R00355, EC 2.6.1.1). Catalysed by aspartate aminotransferase: P7079_01975.
  Phosphoenolpyruvate + Glycerone <=> Pyruvate + Glycerone phosphate (R01012, EC 2.7.1.121). Catalysed by phosphoenolpyruvate---glycerone phosphotransferase subunit DhaK: P7079_00465.
  Pyruvate <=> Phosphoenolpyruvate. ATP + Pyruvate <=> ADP + Phosphoenolpyruvate (R00200, EC 2.7.1.40). Catalysed by pyruvate kinase: pyk (P7079_04025).
  Pyruvate <=> Acetyl-CoA. Pyruvate + CoA + NAD+ <=> Acetyl-CoA + CO2 + NADH + H+ (R00209, EC 1.2.1.104). Catalysed by pyruvate dehydrogenase E1 component: aceE (P7079_04990); dihydrolipoyl dehydrogenase: lpdA; pyruvate dehydrogenase E2 component (dihydrolipoyllysine-residue acetyltransferase): sucB (P7079_04820).
  L-Tyrosine <=> 3-(4-Hydroxyphenyl)pyruvate. L-Tyrosine + 2-Oxoglutarate <=> 3-(4-Hydroxyphenyl)pyruvate + L-Glutamate (R00734, EC 2.6.1.1). Catalysed by aspartate aminotransferase: P7079_01975.
  Isopentenyl diphosphate + Geranyl diphosphate <=> 2-cis,6-trans-Farnesyl diphosphate. Geranyl diphosphate + Isopentenyl diphosphate <=> 2-cis,6-trans-Farnesyl diphosphate + Diphosphate (R08528, EC 2.5.1.68). Catalysed by short-chain Z-isoprenyl diphosphate synthase: P7079_01480.
  Dimethylallyl diphosphate <=> tRNA containing 6-isopentenyladenosine. Dimethylallyl diphosphate + tRNA adenine <=> Diphosphate + tRNA containing 6-isopentenyladenosine (R01122, EC 2.5.1.75). Catalysed by tRNA dimethylallyltransferase: miaA (P7079_05295).
  Dimethylallyl diphosphate <=> 1-Hydroxy-2-methyl-2-butenyl 4-diphosphate. Dimethylallyl diphosphate + 2 Oxidized ferredoxin + H2O <=> 1-Hydroxy-2-methyl-2-butenyl 4-diphosphate + 2 Reduced ferredoxin + 2 H+ (R08210, EC 1.17.7.4). Catalysed by 4-hydroxy-3-methylbut-2-en-1-yl diphosphate reductase: P7079_01500.
  2-Oxoglutarate <=> Succinyl-CoA. 2-Oxoglutarate + CoA + NAD+ <=> Succinyl-CoA + CO2 + NADH + H+ (R08549, EC 1.2.1.105). Catalysed by dihydrolipoyl dehydrogenase: lpdA.
  L-Glutamate <=> L-Glutamyl 5-phosphate. ATP + L-Glutamate <=> ADP + L-Glutamyl 5-phosphate (R00239, EC 2.7.2.11). Catalysed by glutamate 5-kinase: proB (P7079_03155).
  Heme <=> Biliverdin. Heme + 6 Reduced ferredoxin + 3 Oxygen + 6 H+ <=> Biliverdin + Fe2+ + CO + 6 Oxidized ferredoxin + 3 H2O (R11579, EC 1.14.15.20). Catalysed by heme oxygenase (biliverdin-producing, ferredoxin): P7079_01605.
  3-Phospho-D-glycerate <=> 3-Phospho-D-glyceroyl phosphate. ATP + 3-Phospho-D-glycerate <=> ADP + 3-Phospho-D-glyceroyl phosphate (R01512, EC 2.7.2.3). Catalysed by phosphoglycerate kinase: P7079_04100.
  L-Serine <=> Pyruvate. L-Serine <=> Pyruvate + Ammonia (R00220, EC 4.3.1.17). Catalysed by L-serine dehydratase: P7079_04525.
  2-Oxo-5-methylthiopentanoic acid <=> Homomethionine. 2-Oxo-5-methylthiopentanoic acid + L-Amino acid <=> Homomethionine + 2-Oxo acid (R08622, EC 2.6.1.-). Catalysed by branched-chain amino acid aminotransferase: P7079_05900.
  L-Homocysteine <=> L-Methionine. 5-Methyltetrahydropteroyltri-L-glutamate + L-Homocysteine <=> Tetrahydropteroyltri-L-glutamate + L-Methionine (R04405, EC 2.1.1.14). Catalysed by 5-methyltetrahydropteroyltriglutamate--homocysteine methyltransferase: P7079_08065.
  2-Phospho-D-glycerate <=> Phosphoenolpyruvate. 2-Phospho-D-glycerate <=> Phosphoenolpyruvate + H2O (R00658, EC 4.2.1.11). Catalysed by enolase 1/2/3: eno (P7079_01405).
  2-Phospho-D-glycerate <=> 3-Phospho-D-glycerate (R01518, EC 5.4.2.11). Catalysed by 2,3-bisphosphoglycerate-dependent phosphoglycerate mutase: P7079_00905.
  Ammonia <=> Carbamoyl phosphate. ATP + Ammonia + HCO3- <=> ADP + Carbamoyl phosphate + H2O (R00150, EC 2.7.2.2). Catalysed by carbamate kinase: arcC (P7079_00840), arcC (P7079_00875).
  L-Proline <=> (S)-1-Pyrroline-5-carboxylate. L-Proline + NAD+ <=> (S)-1-Pyrroline-5-carboxylate + NADH + H+ (R01248, EC 1.5.1.2). Catalysed by pyrroline-5-carboxylate reductase: proC (P7079_05655).
  L-Proline <=> (S)-1-Pyrroline-5-carboxylate. L-Proline + NADP+ <=> (S)-1-Pyrroline-5-carboxylate + NADPH + H+ (R01251, EC 1.5.1.2). Catalysed by pyrroline-5-carboxylate reductase: proC.
  Links sn-Glycerol 3-phosphate and Glycerol. sn-Glycerol 3-phosphate + H2O <=> Glycerol + Orthophosphate (R00841, EC 3.1.3.21). Catalysed by glycerol-1-phosphatase: P7079_03700.
  Phosphatidate <=> CDP-diacylglycerol. CTP + Phosphatidate <=> Diphosphate + CDP-diacylglycerol (R01799, EC 2.7.7.41). Catalysed by phosphatidate cytidylyltransferase: P7079_05460.
  CDP-diacylglycerol <=> Phosphatidylcholine. CDP-diacylglycerol + Choline <=> CMP + Phosphatidylcholine (R05794, EC 2.7.8.24). Catalysed by phosphatidylcholine synthase: P7079_01675.
  Phosphatidate <=> 1-Acyl-sn-glycerol 3-phosphate. Phosphatidate + CoA <=> 1-Acyl-sn-glycerol 3-phosphate + Acyl-CoA (R02241, EC 2.3.1.51). Catalysed by 1-acyl-sn-glycerol-3-phosphate acyltransferase: P7079_01100.
  ADP <=> ATP. ATP + NDP <=> ADP + Nucleoside triphosphate (R00331, EC 2.7.4.6). Catalysed by nucleoside-diphosphate kinase: ndk (P7079_05615).
  L-Glutamate 5-semialdehyde <=> L-Glutamyl 5-phosphate. L-Glutamate 5-semialdehyde + Orthophosphate + NADP+ <=> L-Glutamyl 5-phosphate + NADPH + H+ (R03313, EC 1.2.1.41). Catalysed by glutamate-5-semialdehyde dehydrogenase: P7079_03170.
  D-Ribulose 5-phosphate <=> D-Xylulose 5-phosphate (R01529, EC 5.1.3.1). Catalysed by ribulose-phosphate 3-epimerase: rpe (P7079_04275).
  2-Polyprenyl-6-methoxy-1,4-benzoquinone <=> 2-Polyprenyl-3-methyl-6-methoxy-1,4-benzoquinone. 2-Polyprenyl-6-methoxy-1,4-benzoquinone + S-Adenosyl-L-methionine <=> 2-Polyprenyl-3-methyl-6-methoxy-1,4-benzoquinone + S-Adenosyl-L-homocysteine (R08774). Catalysed by demethylmenaquinone methyltransferase / 2-methoxy-6-polyprenyl-1,4-benzoquinol methylase: P7079_06750.
  D-Fructose 6-phosphate <=> D-Fructose 1,6-bisphosphate. ATP + D-Fructose 6-phosphate <=> ADP + D-Fructose 1,6-bisphosphate (R00756, EC 2.7.1.11). Catalysed by 6-phosphofructokinase 1: P7079_02385.
  D-Fructose 1,6-bisphosphate <=> Glycerone phosphate + D-Glyceraldehyde 3-phosphate (R01068, EC 4.1.2.13). Catalysed by fructose-bisphosphate aldolase, class II: fbaA (P7079_07290).
  D-Glyceraldehyde 3-phosphate <=> Glycerone phosphate (R01015, EC 5.3.1.1). Catalysed by triosephosphate isomerase (TIM): tpiA (P7079_04105).
  D-Glyceraldehyde 3-phosphate <=> 3-Phospho-D-glyceroyl phosphate. D-Glyceraldehyde 3-phosphate + Orthophosphate + NAD+ <=> 3-Phospho-D-glyceroyl phosphate + NADH + H+ (R01061, EC 1.2.1.12). Catalysed by glyceraldehyde 3-phosphate dehydrogenase (phosphorylating): gap (P7079_04095).
  D-Glyceraldehyde 3-phosphate + D-Fructose 6-phosphate <=> D-Erythrose 4-phosphate + D-Xylulose 5-phosphate. D-Fructose 6-phosphate + D-Glyceraldehyde 3-phosphate <=> D-Erythrose 4-phosphate + D-Xylulose 5-phosphate (R01067, EC 2.2.1.1). Catalysed by transketolase: tkt (P7079_04125).
  D-Glyceraldehyde 3-phosphate + Sedoheptulose 7-phosphate <=> D-Xylulose 5-phosphate + D-Ribose 5-phosphate. Sedoheptulose 7-phosphate + D-Glyceraldehyde 3-phosphate <=> D-Ribose 5-phosphate + D-Xylulose 5-phosphate (R01641, EC 2.2.1.1). Catalysed by transketolase: tkt.
  D-Ribose 5-phosphate <=> 5-Phospho-alpha-D-ribose 1-diphosphate. ATP + D-Ribose 5-phosphate <=> AMP + 5-Phospho-alpha-D-ribose 1-diphosphate (R01049, EC 2.7.6.1). Catalysed by ribose-phosphate pyrophosphokinase: P7079_01365.
  D-Ribose 5-phosphate <=> D-Ribulose 5-phosphate (R01056, EC 5.3.1.6). Catalysed by ribose 5-phosphate isomerase B: P7079_05800.
  D-Fructose 6-phosphate <=> D-Fructose 1,6-bisphosphate. Diphosphate + D-Fructose 6-phosphate <=> Orthophosphate + D-Fructose 1,6-bisphosphate (R00764, EC 2.7.1.90). Catalysed by diphosphate-dependent phosphofructokinase: P7079_04765.
  L-2-Aminoadipate <=> 2-Oxoadipate. L-2-Aminoadipate + 2-Oxoglutarate <=> 2-Oxoadipate + L-Glutamate (R01939, EC 2.6.1.39). Catalysed by 2-aminoadipate transaminase: P7079_08395.
  2-Oxoadipate <=> Glutaryl-CoA. 2-Oxoadipate + CoA + NAD+ <=> Glutaryl-CoA + CO2 + NADH + H+ (R01933, EC 1.2.1.-). Catalysed by dihydrolipoyl dehydrogenase: lpdA.
  L-Arginine <=> L-Citrulline. L-Arginine + H2O <=> L-Citrulline + Ammonia (R00552, EC 3.5.3.6). Catalysed by arginine deiminase: P7079_00865.
  Propanoyl-CoA <=> (S)-Methylmalonyl-CoA. ATP + Propanoyl-CoA + HCO3- <=> ADP + Orthophosphate + (S)-Methylmalonyl-CoA (R01859, EC 6.4.1.3). Catalysed by propionyl-CoA carboxylase beta subunit: P7079_02410; acetyl-CoA/propionyl-CoA/long-chain acyl-CoA carboxylase, biotin carboxylase, biotin carboxyl carrier protein: P7079_02405.
  D-Glucose 1-phosphate <=> alpha-D-Glucose 6-phosphate (R00959, EC 5.4.2.2). Catalysed by phosphoglucomutase: pgm (P7079_00640).
  alpha-D-Glucose 6-phosphate <=> beta-D-Glucose 6-phosphate (R02739, EC 5.3.1.9). Catalysed by glucose-6-phosphate isomerase: pgi (P7079_02395).
  beta-D-Glucose 6-phosphate <=> D-Glucono-1,5-lactone 6-phosphate. beta-D-Glucose 6-phosphate + NADP+ <=> D-Glucono-1,5-lactone 6-phosphate + NADPH + H+ (R02736, EC 1.1.1.363, 1.1.1.49). Catalysed by glucose-6-phosphate 1-dehydrogenase: zwf (P7079_04120).
  6-Phospho-D-gluconate <=> D-Ribulose 5-phosphate. 6-Phospho-D-gluconate + NADP+ <=> D-Ribulose 5-phosphate + CO2 + NADPH + H+ (R01528, EC 1.1.1.44). Catalysed by 6-phosphogluconate dehydrogenase: gndA (P7079_00615), gndA (P7079_03330).
  6-Phospho-D-gluconate <=> D-Ribulose 5-phosphate. 6-Phospho-D-gluconate + NAD+ <=> D-Ribulose 5-phosphate + CO2 + NADH + H+ (R10221, EC 1.1.1.343). Catalysed by 6-phosphogluconate dehydrogenase: gndA.
  beta-D-Glucose 6-phosphate <=> D-Glucono-1,5-lactone 6-phosphate. beta-D-Glucose 6-phosphate + NAD+ <=> D-Glucono-1,5-lactone 6-phosphate + NADH + H+ (R10907, EC 1.1.1.363). Catalysed by glucose-6-phosphate 1-dehydrogenase: zwf.
  alpha-D-Glucose 6-phosphate <=> beta-D-Fructose 6-phosphate (R02740, EC 5.3.1.9). Catalysed by glucose-6-phosphate isomerase: pgi.
  alpha-D-Glucose 6-phosphate <=> D-Fructose 6-phosphate (R13199, EC 5.3.1.9). Catalysed by glucose-6-phosphate isomerase: pgi.
  D-Glucose 1-phosphate <=> D-Glucose 6-phosphate (R08639, EC 5.4.2.2). Catalysed by phosphoglucomutase: pgm.
  D-Glucose 6-phosphate <=> D-Glucose. ATP + D-Glucose <=> ADP + D-Glucose 6-phosphate (R00299, EC 2.7.1.2). Catalysed by glucokinase: P7079_07445, P7079_07950.
  D-Glucose 6-phosphate <=> D-Fructose 6-phosphate (R00771, EC 5.3.1.9). Catalysed by glucose-6-phosphate isomerase: pgi.
  Starch <=> D-Glucose 1-phosphate. Starch + Orthophosphate <=> Amylose + D-Glucose 1-phosphate (R02111, EC 2.4.1.1). Catalysed by glycogen phosphorylase: P7079_06315; 4-alpha-glucanotransferase: malQ (P7079_05815); pullulanase: pulA (P7079_06020), pulA (P7079_06025).
  Starch <=> Maltose + Dextrin. Starch <=> Dextrin + Maltose (R02112, EC 3.2.1.1). Catalysed by maltose alpha-D-glucosyltransferase / alpha-amylase: treS (P7079_06370).
  Maltodextrin <=> Maltose. Maltodextrin + H2O <=> Maltose (R11262, EC 3.2.1.1). Catalysed by maltose alpha-D-glucosyltransferase / alpha-amylase: treS.
  Fe-coproporphyrin III <=> Coproporphyrin III. Fe-coproporphyrin III + 2 H+ <=> Coproporphyrin III + Fe2+ (R11329, EC 4.99.1.9). Catalysed by protoporphyrin/coproporphyrin ferrochelatase: hemH.
  Aminofructose 6-phosphate <=> Iminoerythrose 4-phosphate. Aminofructose 6-phosphate + D-Ribose 5-phosphate <=> Iminoerythrose 4-phosphate + Sedoheptulose 7-phosphate (R06590, EC 2.2.1.1). Catalysed by transketolase: tkt.
  AMP <=> ADP. ATP + AMP <=> 2 ADP (R00127, EC 2.7.4.3). Catalysed by adenylate kinase: P7079_02175.
  IMP <=> Xanthosine 5'-phosphate. IMP + NAD+ + H2O <=> Xanthosine 5'-phosphate + NADH + H+ (R01130, EC 1.1.1.205). Catalysed by IMP dehydrogenase: P7079_02300, P7079_02310.
  Xanthosine 5'-phosphate <=> Xanthosine. Xanthosine 5'-phosphate + H2O <=> Xanthosine + Orthophosphate (R02719, EC 3.1.3.5). Catalysed by 5'-nucleotidase: P7079_00060, P7079_01600; 5'-nucleotidase: P7079_03425.
  Xanthosine <=> Xanthine. Xanthosine + Orthophosphate <=> Xanthine + alpha-D-Ribose 1-phosphate (R02297, EC 2.4.2.1). Catalysed by purine-nucleoside phosphorylase: P7079_02500; purine-nucleoside phosphorylase: P7079_03390.
  Ethanol <=> Acetaldehyde. Ethanol + NAD+ <=> Acetaldehyde + NADH + H+ (R00754, EC 1.1.1.1). Catalysed by acetaldehyde dehydrogenase / alcohol dehydrogenase: adhE (P7079_00900); alcohol dehydrogenase, propanol-preferring: adhP (P7079_06580).
  L-Leucine <=> 4-Methyl-2-oxopentanoate. L-Leucine + 2-Oxoglutarate <=> 4-Methyl-2-oxopentanoate + L-Glutamate (R01090, EC 2.6.1.42). Catalysed by branched-chain amino acid aminotransferase: P7079_05900.
  alpha-D-Glucose <=> beta-D-Glucose (R01602, EC 5.1.3.3). Catalysed by aldose 1-epimerase: P7079_03420.
  beta-D-Glucose <=> beta-D-Glucose 6-phosphate. ATP + beta-D-Glucose <=> ADP + beta-D-Glucose 6-phosphate (R01600, EC 2.7.1.2). Catalysed by glucokinase: P7079_07445, P7079_07950.
  beta-D-Glucose <=> beta-D-Glucose 6-phosphate. Polyphosphate + beta-D-Glucose <=> Polyphosphate + beta-D-Glucose 6-phosphate (R02187, EC 2.7.1.63). Catalysed by polyphosphate glucokinase: P7079_02215, P7079_04875.
  Apo-[acyl-carrier protein] <=> Acyl-carrier protein. CoA + Apo-[acyl-carrier protein] <=> Adenosine 3',5'-bisphosphate + Acyl-carrier protein (R01625, EC 2.7.8.7). Catalysed by holo-[acyl-carrier protein] synthase: P7079_02420.
  alpha-D-Glucose <=> alpha-D-Glucose 6-phosphate. ATP + alpha-D-Glucose <=> ADP + alpha-D-Glucose 6-phosphate (R01786, EC 2.7.1.2). Catalysed by glucokinase: P7079_07445, P7079_07950.
  alpha-D-Glucose <=> alpha-D-Glucose 6-phosphate. Polyphosphate + alpha-D-Glucose <=> Polyphosphate + alpha-D-Glucose 6-phosphate (R02189, EC 2.7.1.63). Catalysed by polyphosphate glucokinase: P7079_02215, P7079_04875.
  (R,R)-Butane-2,3-diol <=> (R)-Acetoin. (R,R)-Butane-2,3-diol + NAD+ <=> (R)-Acetoin + NADH + H+ (R02946, EC 1.1.1.4). Catalysed by (R,R)-butanediol dehydrogenase / meso-butanediol dehydrogenase / diacetyl reductase: P7079_01635.
  1-(5'-Phosphoribosyl)-5-amino-4-(N-succinocarboxamide)-imidazole <=> 1-(5'-Phosphoribosyl)-5-amino-4-imidazolecarboxamide. 1-(5'-Phosphoribosyl)-5-amino-4-(N-succinocarboxamide)-imidazole <=> Fumarate + 1-(5'-Phosphoribosyl)-5-amino-4-imidazolecarboxamide (R04559, EC 4.3.2.2). Catalysed by adenylosuccinate lyase: purB (P7079_02775).
  2-Octaprenyl-6-methoxy-1,4-benzoquinone <=> 2-Octaprenyl-3-methyl-6-methoxy-1,4-benzoquinone. 2-Octaprenyl-6-methoxy-1,4-benzoquinone + S-Adenosyl-L-methionine <=> 2-Octaprenyl-3-methyl-6-methoxy-1,4-benzoquinone + S-Adenosyl-L-homocysteine (R04990). Catalysed by demethylmenaquinone methyltransferase / 2-methoxy-6-polyprenyl-1,4-benzoquinol methylase: P7079_06750.
  meso-2,3-Butanediol <=> (S)-Acetoin. meso-2,3-Butanediol + NAD+ <=> (S)-Acetoin + NADH + H+ (R10504, EC 1.1.1.-). Catalysed by (R,R)-butanediol dehydrogenase / meso-butanediol dehydrogenase / diacetyl reductase: P7079_01635.
  Very-long-chain acyl-CoA <=> Very-long-chain alpha-carboxyacyl-CoA. ATP + Very-long-chain acyl-CoA + HCO3- <=> ADP + Orthophosphate + Very-long-chain alpha-carboxyacyl-CoA (R13256, EC 6.4.1.-). Catalysed by acetyl-CoA/propionyl-CoA/long-chain acyl-CoA carboxylase, biotin carboxylase, biotin carboxyl carrier protein: P7079_02405.
  Links Sinigrin and Sinigrin-6-phosphate. Sinigrin + Protein N(pi)-phospho-L-histidine <=> Sinigrin-6-phosphate + Protein histidine (R13791, EC 2.7.1.-). Catalysed by beta-glucoside PTS system EIICBA component: P7079_02825, P7079_02830.
  UDP-glucose <=> D-Glucose 1-phosphate. UTP + D-Glucose 1-phosphate <=> Diphosphate + UDP-glucose (R00289, EC 2.7.7.9). Catalysed by UTP--glucose-1-phosphate uridylyltransferase: P7079_08275.
  D-Fructose <=> D-Fructose 6-phosphate. ATP + D-Fructose <=> ADP + D-Fructose 6-phosphate (R00760, EC 2.7.1.4). Catalysed by fructokinase: P7079_01485, P7079_06135.
  Sucrose <=> D-Fructose. Sucrose + H2O <=> D-Fructose + D-Glucose (R00801, EC 3.2.1.20). Catalysed by alpha-glucosidase: P7079_06080, P7079_06415.
  Enzyme N6-(dihydrolipoyl)lysine + NAD+ <=> Enzyme N6-(lipoyl)lysine + NADH + H+ (R07618, EC 1.8.1.4). Catalysed by dihydrolipoyl dehydrogenase: lpdA.

## Other genes on the map
  ppdK (P7079_07025): pyruvate, phosphate dikinase [K01006; EC 2.7.9.1]

## Modules complete in this genome
  Cysteine biosynthesis, serine => cysteine (M00021)
  Pantothenate biosynthesis, valine/L-aspartate => pantothenate (M00119)
